Pathway: Biosynthesis of nucleotide sugars - Halorhodospira halochloris
KEGG pathway hhk01250
Organism: Halorhodospira halochloris (Prokaryotes > Bacteria > other Gammaproteobacteria > Halorhodospira)
Genes are placed on KEGG's reference pathway by orthology. The organism may not use every step.
Class: Pathway map

## UDP-MurNAc biosynthesis, Fru-6P => UDP-MurNAc (module M00995, complete in this genome)
1) D-Fructose 6-phosphate => D-Glucosamine 6-phosphate. L-Glutamine + D-Fructose 6-phosphate <=> L-Glutamate + D-Glucosamine 6-phosphate (R00768, EC 2.6.1.16). Catalysed by glutamine---fructose-6-phosphate transaminase (isomerizing): glmS (HH1059_25680).
2) D-Glucosamine 6-phosphate => alpha-D-Glucosamine 1-phosphate. alpha-D-Glucosamine 1-phosphate <=> D-Glucosamine 6-phosphate (R02060, EC 5.4.2.10). Catalysed by phosphoglucosamine mutase: glmM (HH1059_10600).
3) alpha-D-Glucosamine 1-phosphate => N-Acetyl-alpha-D-glucosamine 1-phosphate. Acetyl-CoA + alpha-D-Glucosamine 1-phosphate <=> CoA + N-Acetyl-alpha-D-glucosamine 1-phosphate (R05332, EC 2.3.1.157). Catalysed by bifunctional UDP-N-acetylglucosamine pyrophosphorylase / glucosamine-1-phosphate N-acetyltransferase: glmU (HH1059_25700).
4) N-Acetyl-alpha-D-glucosamine 1-phosphate => UDP-N-acetyl-alpha-D-glucosamine. UTP + N-Acetyl-alpha-D-glucosamine 1-phosphate <=> Diphosphate + UDP-N-acetyl-alpha-D-glucosamine (R00416, EC 2.7.7.23). Catalysed by bifunctional UDP-N-acetylglucosamine pyrophosphorylase / glucosamine-1-phosphate N-acetyltransferase: glmU.
5) UDP-N-acetyl-alpha-D-glucosamine => UDP-N-acetyl-3-(1-carboxyvinyl)-D-glucosamine. Phosphoenolpyruvate + UDP-N-acetyl-alpha-D-glucosamine <=> UDP-N-acetyl-3-(1-carboxyvinyl)-D-glucosamine + Orthophosphate (R00660, EC 2.5.1.7). Catalysed by UDP-N-acetylglucosamine 1-carboxyvinyltransferase: murA (HH1059_18470).
6) UDP-N-acetyl-3-(1-carboxyvinyl)-D-glucosamine => UDP-N-acetylmuramate. UDP-N-acetylmuramate + NAD+ <=> UDP-N-acetyl-3-(1-carboxyvinyl)-D-glucosamine + NADH + H+ (R03191, EC 1.3.1.98). Catalysed by UDP-N-acetylmuramate dehydrogenase: murB (HH1059_18210). Alternatively: UDP-N-acetylmuramate + NADP+ <=> UDP-N-acetyl-3-(1-carboxyvinyl)-D-glucosamine + NADPH + H+ (R03192, EC 1.3.1.98). Catalysed by UDP-N-acetylmuramate dehydrogenase: murB.

## CMP-KDO biosynthesis, ribulose-5P => CMP-KDO (module M00063, complete in this genome)
1) D-Ribulose 5-phosphate => D-Arabinose 5-phosphate. D-Arabinose 5-phosphate <=> D-Ribulose 5-phosphate (R01530, EC 5.3.1.13). Catalysed by arabinose-5-phosphate isomerase: kdsD (HH1059_18530).
2) D-Arabinose 5-phosphate => 3-Deoxy-D-manno-octulosonate 8-phosphate. 3-Deoxy-D-manno-octulosonate 8-phosphate + Orthophosphate <=> Phosphoenolpyruvate + D-Arabinose 5-phosphate + H2O (R03254, EC 2.5.1.55). Catalysed by 2-dehydro-3-deoxyphosphooctonate aldolase (KDO 8-P synthase): kdsA (HH1059_07830).
3) 3-Deoxy-D-manno-octulosonate 8-phosphate => 3-Deoxy-D-manno-octulosonate. 3-Deoxy-D-manno-octulosonate 8-phosphate + H2O <=> 3-Deoxy-D-manno-octulosonate + Orthophosphate (R03350, EC 3.1.3.45). Catalysed by 3-deoxy-D-manno-octulosonate 8-phosphate phosphatase (KDO 8-P phosphatase): kdsC (HH1059_18540).
4) 3-Deoxy-D-manno-octulosonate => CMP-3-deoxy-D-manno-octulosonate. CTP + 3-Deoxy-D-manno-octulosonate <=> Diphosphate + CMP-3-deoxy-D-manno-octulosonate (R03351, EC 2.7.7.38). Catalysed by 3-deoxy-manno-octulosonate cytidylyltransferase (CMP-KDO synthetase): kdsB (HH1059_13450).

## UDP-MurNAc biosynthesis, anhMurNAc => UDP-MurNAc (module M00996, complete in this genome)
1) 1,6-Anhydro-N-acetyl-beta-muramate => N-Acetylmuramic acid 6-phosphate. ATP + 1,6-Anhydro-N-acetyl-beta-muramate + H2O <=> ADP + N-Acetylmuramic acid 6-phosphate (R12755, EC 2.7.1.170). Catalysed by anhydro-N-acetylmuramic acid kinase: anmK (HH1059_22450).
2) N-Acetylmuramic acid 6-phosphate => N-Acetylmuramate. N-Acetylmuramic acid 6-phosphate + H2O <=> N-Acetylmuramate + Orthophosphate (R11785, EC 3.1.3.105). Catalysed by N-acetyl-D-muramate 6-phosphate phosphatase: gph-2 (HH1059_05560).
3) N-Acetylmuramate => N-Acetylmuramic acid alpha-1-phosphate. N-Acetylmuramate + ATP <=> N-Acetylmuramic acid alpha-1-phosphate + ADP (R11024, EC 2.7.1.221). Catalysed by N-acetylmuramate 1-kinase: HH1059_24310.
4) N-Acetylmuramic acid alpha-1-phosphate => UDP-N-acetylmuramate. N-Acetylmuramic acid alpha-1-phosphate + UTP <=> UDP-N-acetylmuramate + Diphosphate (R11025, EC 2.7.7.99). Catalysed by N-acetyl-alpha-D-muramate 1-phosphate uridylyltransferase: HH1059_24320.

## UDP-Glc biosynthesis, Glc => UDP-Glc (module M00549, complete in this genome)
1) alpha-D-Glucose => alpha-D-Glucose 6-phosphate. ATP + alpha-D-Glucose <=> ADP + alpha-D-Glucose 6-phosphate (R01786, EC 2.7.1.2). Catalysed by glucokinase: glk (HH1059_00750).
2) alpha-D-Glucose 6-phosphate => D-Glucose 1-phosphate. D-Glucose 1-phosphate <=> alpha-D-Glucose 6-phosphate (R00959, EC 5.4.2.2). Catalysed by phosphomannomutase / phosphoglucomutase: algC (HH1059_01600).
3) D-Glucose 1-phosphate => UDP-glucose. UTP + D-Glucose 1-phosphate <=> Diphosphate + UDP-glucose (R00289, EC 2.7.7.9). Catalysed by UTP--glucose-1-phosphate uridylyltransferase: galU (HH1059_02610).

## UDP-GlcA/GalA biosynthesis, UDP-Glc => UDP-GlcA => UDP-GalA (module M00999, complete in this genome)
1) UDP-glucose => UDP-glucuronate. UDP-glucose + H2O + 2 NAD+ <=> UDP-glucuronate + 2 NADH + 2 H+ (R00286, EC 1.1.1.22). Catalysed by UDPglucose 6-dehydrogenase: HH1059_23090.
2) UDP-glucuronate <=> UDP-D-galacturonate (R01385, EC 5.1.3.6). Catalysed by UDP-glucuronate 4-epimerase: HH1059_23100.

## ADP-LDmanHep biosynthesis, sedoheptulose-7P => ADP-LDmanHep (module M00064, partly present)
1) Sedoheptulose 7-phosphate <=> D-glycero-beta-D-manno-Heptose 7-phosphate (R05645, EC 5.3.1.28). Catalysed by D-sedoheptulose 7-phosphate isomerase: gmhA (HH1059_18360).
2) D-glycero-beta-D-manno-Heptose 7-phosphate => D-glycero-beta-D-manno-Heptose 1,7-bisphosphate. ATP + D-glycero-beta-D-manno-Heptose 7-phosphate <=> ADP + D-glycero-beta-D-manno-Heptose 1,7-bisphosphate (R05646, EC 2.7.1.167). Catalysed by D-beta-D-heptose 7-phosphate kinase / D-beta-D-heptose 1-phosphate adenosyltransferase: hldE (HH1059_01910).
3) D-glycero-beta-D-manno-Heptose 1,7-bisphosphate => D-glycero-beta-D-manno-Heptose 1-phosphate. D-glycero-beta-D-manno-Heptose 1,7-bisphosphate + H2O <=> D-glycero-beta-D-manno-Heptose 1-phosphate + Orthophosphate (R05647, EC 3.1.3.82). Catalysed by D-glycero-D-manno-heptose 1,7-bisphosphate phosphatase: gmhB (HH1059_00060).
4) D-glycero-beta-D-manno-Heptose 1-phosphate => ADP-D-glycero-beta-D-manno-heptose. ATP + D-glycero-beta-D-manno-Heptose 1-phosphate <=> Diphosphate + ADP-D-glycero-beta-D-manno-heptose (R05644, EC 2.7.7.70). Catalysed by D-beta-D-heptose 7-phosphate kinase / D-beta-D-heptose 1-phosphate adenosyltransferase: hldE.
5) ADP-D-glycero-beta-D-manno-heptose => ADP-L-glycero-beta-D-manno-heptose. Reaction R05176. No gene is listed for this step.

## GDP-DDmanHep biosynthesis, sedoheptulose-7P => GDP-DDmanHep (module M01028, partly present)
1) Sedoheptulose 7-phosphate <=> D-glycero-alpha-D-manno-Heptose 7-phosphate (R09769, EC 5.3.1.28). Catalysed by D-sedoheptulose 7-phosphate isomerase: gmhA.
2) D-glycero-alpha-D-manno-Heptose 7-phosphate => D-glycero-alpha-D-manno-Heptose 1,7-bisphosphate. Reaction R09770. No gene is listed for this step.
3) D-glycero-alpha-D-manno-Heptose 1,7-bisphosphate => D-glycero-alpha-D-manno-Heptose 1-phosphate. D-glycero-alpha-D-manno-Heptose 1,7-bisphosphate + H2O <=> D-glycero-alpha-D-manno-Heptose 1-phosphate + Orthophosphate (R09771, EC 3.1.3.83). Catalysed by D-glycero-D-manno-heptose 1,7-bisphosphate phosphatase: gmhB.
4) D-glycero-alpha-D-manno-Heptose 1-phosphate => GDP-D-glycero-alpha-D-manno-heptose. Reaction R09772. No gene is listed for this step.

## Further reactions
* CDP-4-dehydro-6-deoxy-D-glucose => CDP-4-dehydro-3,6-dideoxy-D-glucose. CDP-4-dehydro-3,6-dideoxy-D-glucose + NAD+ + H2O <=> CDP-4-dehydro-6-deoxy-D-glucose + NADH + H+ (R03391, EC 1.17.1.1). Catalysed by CDP-4-dehydro-6-deoxyglucose reductase, E3: HH1059_01740.
* CDP-4-dehydro-6-deoxy-D-glucose => CDP-4-dehydro-3,6-dideoxy-D-glucose. CDP-4-dehydro-3,6-dideoxy-D-glucose + NADP+ + H2O <=> CDP-4-dehydro-6-deoxy-D-glucose + NADPH + H+ (R03392, EC 1.17.1.1). Catalysed by CDP-4-dehydro-6-deoxyglucose reductase, E3: HH1059_01740.
* D-Mannose 6-phosphate <=> D-Mannose 1-phosphate (R01818, EC 5.4.2.8). Catalysed by phosphomannomutase / phosphoglucomutase: algC.
* UDP-glucose <=> UDP-alpha-D-galactose (R00291, EC 5.1.3.2). Catalysed by UDP-glucose 4-epimerase: HH1059_04010, HH1059_04250.
* D-Glucose 1-phosphate => ADP-glucose. ATP + D-Glucose 1-phosphate <=> Diphosphate + ADP-glucose (R00948, EC 2.7.7.27). Catalysed by glucose-1-phosphate adenylyltransferase: glgC_1 (HH1059_03090), glgC_2 (HH1059_09720).
* alpha-D-Glucose 6-phosphate <=> D-Fructose 6-phosphate (R13199, EC 5.3.1.9). Catalysed by glucose-6-phosphate isomerase: pgi (HH1059_23080).
* N-Acetyl-D-glucosamine => N-Acetyl-alpha-D-glucosamine 1-phosphate. N-Acetyl-D-glucosamine + ATP <=> N-Acetyl-alpha-D-glucosamine 1-phosphate + ADP (R08968, EC 2.7.1.162, 2.7.1.-). Catalysed by N-acetylmuramate 1-kinase: HH1059_24310.

## Modules complete in this genome
* CMP-KDO biosynthesis, ribulose-5P => CMP-KDO (M00063)
* UDP-Glc biosynthesis, Glc => UDP-Glc (M00549)
* UDP-GlcNAc biosynthesis, prokaryotes, Fru-6P => UDP-GlcNAc (M00909)
* UDP-MurNAc biosynthesis, Fru-6P => UDP-MurNAc (M00995)
* UDP-GlcA/GalA biosynthesis, UDP-Glc => UDP-GlcA => UDP-GalA (M00999)
* UDP-MurNAc biosynthesis, anhMurNAc => UDP-MurNAc (M00996)
